A KEGG organism pathway
Organism: Listeria monocytogenes serotype 4b LL195 (Prokaryotes > Bacteria > Bacilli > Listeria)
Projected from a reference pathway through KEGG orthologs, so not all of it need apply to this organism.

[Reaction sequence 1]
1. Pyruvate + Thiamin diphosphate => 2-(alpha-Hydroxyethyl)thiamine diphosphate. Pyruvate + Thiamin diphosphate <=> 2-(alpha-Hydroxyethyl)thiamine diphosphate + CO2 (R00014, EC 1.2.4.1). Catalysed by pyruvate dehydrogenase E1 component subunit alpha: pdhA (BN389_10830); pyruvate dehydrogenase E1 component subunit beta: pdhB (BN389_10840).
2. 2-(alpha-Hydroxyethyl)thiamine diphosphate + Enzyme N6-(lipoyl)lysine <=> [Dihydrolipoyllysine-residue acetyltransferase] S-acetyldihydrolipoyllysine + Thiamin diphosphate (R03270, EC 1.2.4.1). Catalysed by pyruvate dehydrogenase E1 component subunit alpha: pdhA; pyruvate dehydrogenase E1 component subunit beta: pdhB.
3. [Dihydrolipoyllysine-residue acetyltransferase] S-acetyldihydrolipoyllysine => Acetyl-CoA + Enzyme N6-(dihydrolipoyl)lysine. Acetyl-CoA + Enzyme N6-(dihydrolipoyl)lysine <=> CoA + [Dihydrolipoyllysine-residue acetyltransferase] S-acetyldihydrolipoyllysine (R02569, EC 2.3.1.12). Catalysed by pyruvate dehydrogenase E2 component (dihydrolipoyllysine-residue acetyltransferase): pdhC (BN389_10850).
- Alternative to steps 1-3: Pyruvate => Acetyl-CoA. Pyruvate + CoA + NAD+ <=> Acetyl-CoA + CO2 + NADH + H+ (R00209, EC 1.2.1.104). Catalysed by pyruvate dehydrogenase E1 component subunit alpha: pdhA; pyruvate dehydrogenase E1 component subunit beta: pdhB; dihydrolipoyl dehydrogenase: pdhD (BN389_10870), bfmBC (BN389_13950); pyruvate dehydrogenase E2 component (dihydrolipoyllysine-residue acetyltransferase): pdhC. Alternatively: 2 Reduced ferredoxin + Acetyl-CoA + CO2 + 2 H+ <=> 2 Oxidized ferredoxin + Pyruvate + CoA (R01196, EC 1.2.7.1). Catalysed by pyruvate-ferredoxin/flavodoxin oxidoreductase: nifJ (BN389_08570). Alternatively: Pyruvate + CoA + Oxidized flavodoxin <=> Acetyl-CoA + CO2 + Reduced flavodoxin (R10866, EC 1.2.8.1). Catalysed by pyruvate-ferredoxin/flavodoxin oxidoreductase: nifJ.
4. Enzyme N6-(dihydrolipoyl)lysine <=> Enzyme N6-(lipoyl)lysine. Enzyme N6-(dihydrolipoyl)lysine + NAD+ <=> Enzyme N6-(lipoyl)lysine + NADH + H+ (R07618, EC 1.8.1.4). Catalysed by dihydrolipoyl dehydrogenase: pdhD, bfmBC.

[Reaction sequence 2]
1. Glycine + Lipoylprotein <=> [Protein]-S8-aminomethyldihydrolipoyllysine + CO2 (R03425, EC 1.4.4.2). Catalysed by glycine cleavage system P protein (glycine dehydrogenase) subunit 1: gcvPA (BN389_13730); glycine cleavage system P protein (glycine dehydrogenase) subunit 2: gcvPB (BN389_13740).
2. [Protein]-S8-aminomethyldihydrolipoyllysine + Tetrahydrofolate <=> Dihydrolipoylprotein + 5,10-Methylenetetrahydrofolate + Ammonia (R04125, EC 2.1.2.10). Catalysed by glycine cleavage system T protein (aminomethyltransferase): gcvT (BN389_13720).
3. Dihydrolipoylprotein <=> Lipoylprotein. Dihydrolipoylprotein + NAD+ <=> Lipoylprotein + NADH + H+ (R03815, EC 1.8.1.4). Catalysed by dihydrolipoyl dehydrogenase: pdhD, bfmBC.
4. From the substrate of step 2: Glycine + Tetrahydrofolate => Ammonia + 5,10-Methylenetetrahydrofolate. Glycine + Tetrahydrofolate + NAD+ <=> 5,10-Methylenetetrahydrofolate + Ammonia + CO2 + NADH + H+ (R01221, EC 1.4.1.27). Catalysed by glycine cleavage system P protein (glycine dehydrogenase) subunit 1: gcvPA; glycine cleavage system P protein (glycine dehydrogenase) subunit 2: gcvPB; dihydrolipoyl dehydrogenase: pdhD, bfmBC; glycine cleavage system T protein (aminomethyltransferase): gcvT; glycine cleavage system H protein: gcvH (BN389_23880).

[Further reactions]
- Dihydrolipoylprotein => Enzyme N6-(dihydrolipoyl)lysine. Dihydrolipoylprotein + Lipoyl-carrier protein E2 <=> Glycine cleavage system H + Enzyme N6-(dihydrolipoyl)lysine (R12432, EC 2.3.1.204). Catalysed by lipoyl-[GcvH]:protein N-lipoyltransferase: lipL (BN389_25270).
- Links Enzyme N6-(dihydrolipoyl)lysine + 2-Methylpropanoyl-CoA and [Dihydrolipoyllysine-residue (2-methylpropanoyl)transferase] S-(2-methylpropanoyl)dihydrolipoyllysine. 2-Methylpropanoyl-CoA + Enzyme N6-(dihydrolipoyl)lysine <=> CoA + [Dihydrolipoyllysine-residue (2-methylpropanoyl)transferase] S-(2-methylpropanoyl)dihydrolipoyllysine (R02662, EC 2.3.1.168). Catalysed by 2-oxoisovalerate dehydrogenase E2 component (dihydrolipoyl transacylase): bfmBB (BN389_13980).
- Links Enzyme N6-(dihydrolipoyl)lysine + (S)-2-Methylbutanoyl-CoA and [Dihydrolipoyllysine-residue (2-methylpropanoyl)transferase] S-(2-methylbutanoyl)dihydrolipoyllysine. (S)-2-Methylbutanoyl-CoA + Enzyme N6-(dihydrolipoyl)lysine <=> CoA + [Dihydrolipoyllysine-residue (2-methylpropanoyl)transferase] S-(2-methylbutanoyl)dihydrolipoyllysine (R03174, EC 2.3.1.168). Catalysed by 2-oxoisovalerate dehydrogenase E2 component (dihydrolipoyl transacylase): bfmBB.
- Links Enzyme N6-(dihydrolipoyl)lysine + 3-Methylbutanoyl-CoA and [Dihydrolipoyllysine-residue (2-methylpropanoyl)transferase] S-(3-methylbutanoyl)dihydrolipoyllysine. 3-Methylbutanoyl-CoA + Enzyme N6-(dihydrolipoyl)lysine <=> CoA + [Dihydrolipoyllysine-residue (2-methylpropanoyl)transferase] S-(3-methylbutanoyl)dihydrolipoyllysine (R04097, EC 2.3.1.168). Catalysed by 2-oxoisovalerate dehydrogenase E2 component (dihydrolipoyl transacylase): bfmBB.
- Links Thiamin diphosphate + 3-Methyl-2-oxobutanoic acid and 2-Methyl-1-hydroxypropyl-ThPP. 3-Methyl-2-oxobutanoic acid + Thiamin diphosphate <=> 2-Methyl-1-hydroxypropyl-ThPP + CO2 (R07599, EC 1.2.4.4). Catalysed by 2-oxoisovalerate dehydrogenase E1 component subunit alpha: bfmBAA (BN389_13960); 2-oxoisovalerate dehydrogenase E1 component subunit beta: bfmBAB (BN389_13970).
- Links 2-Methyl-1-hydroxypropyl-ThPP + Enzyme N6-(lipoyl)lysine and Thiamin diphosphate + [Dihydrolipoyllysine-residue (2-methylpropanoyl)transferase] S-(2-methylpropanoyl)dihydrolipoyllysine. 2-Methyl-1-hydroxypropyl-ThPP + Enzyme N6-(lipoyl)lysine <=> [Dihydrolipoyllysine-residue (2-methylpropanoyl)transferase] S-(2-methylpropanoyl)dihydrolipoyllysine + Thiamin diphosphate (R07600, EC 1.2.4.4). Catalysed by 2-oxoisovalerate dehydrogenase E1 component subunit alpha: bfmBAA; 2-oxoisovalerate dehydrogenase E1 component subunit beta: bfmBAB.
- Links Thiamin diphosphate + 4-Methyl-2-oxopentanoate and 3-Methyl-1-hydroxybutyl-ThPP. 4-Methyl-2-oxopentanoate + Thiamin diphosphate <=> 3-Methyl-1-hydroxybutyl-ThPP + CO2 (R07601, EC 1.2.4.4). Catalysed by 2-oxoisovalerate dehydrogenase E1 component subunit alpha: bfmBAA; 2-oxoisovalerate dehydrogenase E1 component subunit beta: bfmBAB.
- Links 3-Methyl-1-hydroxybutyl-ThPP + Enzyme N6-(lipoyl)lysine and Thiamin diphosphate + [Dihydrolipoyllysine-residue (2-methylpropanoyl)transferase] S-(3-methylbutanoyl)dihydrolipoyllysine. 3-Methyl-1-hydroxybutyl-ThPP + Enzyme N6-(lipoyl)lysine <=> [Dihydrolipoyllysine-residue (2-methylpropanoyl)transferase] S-(3-methylbutanoyl)dihydrolipoyllysine + Thiamin diphosphate (R07602, EC 1.2.4.4). Catalysed by 2-oxoisovalerate dehydrogenase E1 component subunit alpha: bfmBAA; 2-oxoisovalerate dehydrogenase E1 component subunit beta: bfmBAB.
- Links Thiamin diphosphate + (S)-3-Methyl-2-oxopentanoic acid and 2-Methyl-1-hydroxybutyl-ThPP. (S)-3-Methyl-2-oxopentanoic acid + Thiamin diphosphate <=> 2-Methyl-1-hydroxybutyl-ThPP + CO2 (R07603, EC 1.2.4.4). Catalysed by 2-oxoisovalerate dehydrogenase E1 component subunit alpha: bfmBAA; 2-oxoisovalerate dehydrogenase E1 component subunit beta: bfmBAB.
- Links 2-Methyl-1-hydroxybutyl-ThPP + Enzyme N6-(lipoyl)lysine and Thiamin diphosphate + [Dihydrolipoyllysine-residue (2-methylpropanoyl)transferase] S-(2-methylbutanoyl)dihydrolipoyllysine. 2-Methyl-1-hydroxybutyl-ThPP + Enzyme N6-(lipoyl)lysine <=> [Dihydrolipoyllysine-residue (2-methylpropanoyl)transferase] S-(2-methylbutanoyl)dihydrolipoyllysine + Thiamin diphosphate (R07604, EC 1.2.4.4). Catalysed by 2-oxoisovalerate dehydrogenase E1 component subunit alpha: bfmBAA; 2-oxoisovalerate dehydrogenase E1 component subunit beta: bfmBAB.
- Lipoylprotein <=> Enzyme N6-(lipoyl)lysine. Lipoylprotein + Lipoyl-carrier protein E2 <=> Glycine cleavage system H + Enzyme N6-(lipoyl)lysine (R12426, EC 2.3.1.200). Catalysed by lipoyl amidotransferase: lipL.
- (R)-Lipoate => Lipoyl-AMP. ATP + (R)-Lipoate <=> Diphosphate + Lipoyl-AMP (R07770, EC 6.3.1.20). Catalysed by lipoate---protein ligase: lplJ (BN389_07970), lplJ_2 (BN389_09610).
- Octanoic acid => [Lipoyl-carrier protein E2]-N6-octanoyl-L-lysine. ATP + Octanoic acid + Lipoyl-carrier protein E2 <=> [Lipoyl-carrier protein E2]-N6-octanoyl-L-lysine + AMP + Diphosphate (R12429, EC 6.3.1.20). Catalysed by lipoate---protein ligase: lplJ, lplJ_2.
- (R)-Lipoate => Lipoylprotein. ATP + (R)-Lipoate + Glycine cleavage system H <=> Lipoylprotein + AMP + Diphosphate (R12433, EC 6.3.1.20). Catalysed by lipoate---protein ligase: lplJ, lplJ_2.
- Dihydrolipoate => Dihydrolipoyl-AMP. ATP + Dihydrolipoate <=> Dihydrolipoyl-AMP + Diphosphate (R12434). Catalysed by lipoate---protein ligase: lplJ, lplJ_2.
- (R)-Lipoate => Enzyme N6-(lipoyl)lysine. ATP + (R)-Lipoate + Lipoyl-carrier protein E2 <=> Enzyme N6-(lipoyl)lysine + AMP + Diphosphate (R12449, EC 6.3.1.20). Catalysed by lipoate---protein ligase: lplJ, lplJ_2.

[Compounds on the reference map, across all species]
CO2; Ammonia; Pyruvate; Acetyl-CoA; 2-Oxoglutarate; Glycine; Thiamin diphosphate; Succinyl-CoA; Tetrahydrofolate; 3-Methyl-2-oxobutanoic acid; 5,10-Methylenetetrahydrofolate; 4-Methyl-2-oxopentanoate; 2-Oxoadipate; Glutaryl-CoA; 2-Methylpropanoyl-CoA; (S)-3-Methyl-2-oxopentanoic acid; [Protein]-S8-aminomethyldihydrolipoyllysine; Octanoyl-CoA; Lipoylprotein; Dihydrolipoate; 3-Methylbutanoyl-CoA; Dihydrolipoylprotein; 2-(alpha-Hydroxyethyl)thiamine diphosphate; 3-Carboxy-1-hydroxypropyl-ThPP; Octanoyl-[acp]; [Dihydrolipoyllysine-residue succinyltransferase] S-glutaryldihydrolipoyllysine; Octanoic acid; Enzyme N6-(lipoyl)lysine; Enzyme N6-(dihydrolipoyl)lysine; 3-Methyl-1-hydroxybutyl-ThPP; [Dihydrolipoyllysine-residue (2-methylpropanoyl)transferase] S-(3-methylbutanoyl)dihydrolipoyllysine; 2-Methyl-1-hydroxypropyl-ThPP; [Dihydrolipoyllysine-residue (2-methylpropanoyl)transferase] S-(2-methylpropanoyl)dihydrolipoyllysine; 2-Methyl-1-hydroxybutyl-ThPP; [Dihydrolipoyllysine-residue (2-methylpropanoyl)transferase] S-(2-methylbutanoyl)dihydrolipoyllysine; (S)-2-Methylbutanoyl-CoA; Lipoyl-AMP; (R)-Lipoate; [Dihydrolipoyllysine-residue succinyltransferase] S-succinyldihydrolipoyllysine; [Dihydrolipoyllysine-residue acetyltransferase] S-acetyldihydrolipoyllysine; [Glycine cleavage system H]-N6-octanoyl-L-lysine; [Lipoyl-carrier protein E2]-N6-octanoyl-L-lysine; Dihydrolipoyl-AMP; 4-Carboxy-1-hydroxybutyryl-ThPP

This pathway is Lipoic acid metabolism - Listeria monocytogenes serotype 4b LL195.
KEGG pathway lmog00785
Class: Metabolism > Metabolism of cofactors and vitamins

[Modules complete in this genome]
- Glycine cleavage system (M00621)
- Pyruvate oxidation, pyruvate => acetyl-CoA (M00307)

[Related pathways]
- Citrate cycle (TCA cycle); Fatty acid biosynthesis; Glycine, serine and threonine metabolism; Valine, leucine and isoleucine degradation; Lysine degradation; Pyruvate metabolism
